Sulfur metabolism - Helicobacter pylori UM037
KEGG pathway hpyi00920
Organism: Helicobacter pylori UM037 (Prokaryotes > Bacteria > Campylobacterota > Helicobacter)
Genes are placed on KEGG's reference pathway by orthology. The organism may not use every step.
Class: Metabolism > Energy metabolism

Sulfur is an essential element for life and the metabolism of organic sulfur compounds plays an important role in the global sulfur cycle. Sulfur occurs in various oxidation states ranging from +6 in sulfate to -2 in sulfide (H2S). Sulfate reduction can occur in both an energy consuming assimilatory pathway and an energy producing dissimilatory pathway. The assimilatory pathway, which is found in a wide range of organisms, produces reduced sulfur compounds for the biosynthesis of S-containing amino acids and does not lead to direct excretion of sulfide. In the dissimilatory pathway, which is restricted to obligatory anaerobic bacterial and archaeal lineages, sulfate (or sulfur) is the terminal electron acceptor of the respiratory chain producing large quantities of inorganic sulfide. Both pathways start from the activation of sulfate by reaction with ATP to form adenylyl sulfate (APS). In the assimilatory pathway APS is converted to 3'-phosphoadenylyl sulfate (PAPS) and then reduced to sulfite, and sulfite is further reduced to sulfide by the assimilatory sulfite reductase. In the dissimilatory pathway APS is directly reduced to sulfite, and sulfite is further reduced to sulfide by the dissimilatory sulfite reductase. The capacity for oxidation of sulfur is quite widespread among bacteria and archaea, comprising phototrophs and chemolithoautotrophs. The SOX (sulfur-oxidation) system is a well-known sulfur oxidation pathway and is found in both photosynthetic and non-photosynthetic sulfur-oxidizing bacteria. Green sulfur bacteria and purple sulfur bacteria carry out anoxygenic photosynthesis with reduced sulfur compounds such as sulfide and elemental sulfur, as well as thiosulfate (in some species with the SOX system), as the electron donor for photoautotrophic growth. In some chemolithoautotrophic sulfur oxidizers (such as Thiobacillus denitrificans), it has been suggested that dissimilatory sulfur reduction enzymes operate in the reverse direction, forming a sulfur oxidation pathway from sulfite to APS and then to sulfate.

Cysteine biosynthesis, serine => cysteine (module M00021, complete in this genome):
1) L-Serine => O-Acetyl-L-serine. L-Serine + Acetyl-CoA <=> O-Acetyl-L-serine + CoA (R00586, EC 2.3.1.30). Catalysed by serine O-acetyltransferase: K750_02390.
2) O-Acetyl-L-serine + Hydrogen sulfide => L-Cysteine. O-Acetyl-L-serine + Hydrogen sulfide <=> L-Cysteine + Acetate (R00897, EC 2.5.1.47). Catalysed by cysteine synthase: K750_09480.

Modules complete in this genome:
- Cysteine biosynthesis, serine => cysteine (M00021)
